Path2Models BMID000000142057: C5-Branched dibasic acid metabolism
Organism: Propionibacterium acnes 6609
5 reactions and 5 genes.
The model assigns no subsystems; reactions are grouped by the KEGG pathway of their KEGG reaction, so a group may be only a fragment of its pathway. Arrows are two-way because the pipeline did not curate directions.

1. R03898, EC 4.2.1.35
   H2O + citraconate(2-) <-> D-erythro-3-methylmalate(2-)  (intracellular)
   Genes: TIB1ST10_07020

2. (2R,3S)-3-methylmalate:NAD+ oxidoreductase, EC 1.1.1.85, 1.1.1.n5
   NADH(2-) + CO(2) + 2-oxobutanoate <-> D-erythro-3-methylmalate(2-) + NAD(+)  (intracellular)
   Genes: TIB1ST10_07055

3. (R)-2-Methylmalate hydro-lyase, EC 4.2.1.35
   H2O + citraconate(2-) <-> D-citramalate(2-)  (intracellular)
   Genes: TIB1ST10_07020

4. pyruvate:pyruvate acetaldehydetransferase (decarboxylating), EC 2.2.1.6, 4.1.3.18
   H(+) + 2 pyruvate <-> CO(2) + 2-acetyllactate  (intracellular)
   Genes: TIB1ST10_07070

5. Itaconate:CoA ligase (ADP-forming), EC 6.2.1.5
   CoA + itaconate(2-) + ATP <-> itaconyl-CoA(5-) + ADP + phosphate  (intracellular)
   Genes: TIB1ST10_09015 or TIB1ST10_09020